Cardiolipin Biosynthesis CL(14:0/18:1(9Z)/18:1(9Z)/20:0) (SMP0008442, PW009300)

Organism: Saccharomyces cerevisiae
Category: Metabolite Pathway / Metabolic

Summary
The biosynthesis of cardiolipin (CL) begins in the endoplasmic reticulum. Glycerone phosphate interacts with an NADPH resulting in the release of NADP and glycerol 3-phosphate. Glycerol 3-phosphate reacts with glycerol-3-phosphate O-acyltransferase resulting in the release of 1-acyl-sn-glycerol 3-phosphate (lysophosphatidic acid or LysoPA). The resulting compound reacts with an acyl-CoA via lysophosphatidate acyltransferase, resulting in the release of a phosphatidic acid (PA or 1,2-diacyl-sn-glycerol 3-phosphate). Phosphatidic acid is transported to the mitochondrial outer membrane. Once in, it gets transported into the mitochondrial inner membrane. The phosphatidic acid reacts with cytidine triphosphate through a phosphatidate cytidyltransferase resulting in the release of a CDP-diacylglycerol (CDP-DG). The resulting compound reacts with a glycerol 3-phosphate through a CDP-diacylglycerol-glycerol-3-phosphate 3-phosphatidyltransferase resulting in the release of cytidine monophosphate and phosphatidylglycerophosphate (PGP). PGP reacts with phosphatidylglycerophosphatase GEP4 resulting in the release of phosphatidylglycerol (PG). PG reacts with a CDP-DG through a cardiolipin synthase resulting in the release of CL and cytidine monophosphate. Cardiolipin remodelling begins with the removal of an acyl chain to form 1-monolysocardiolipin (1-MLCL) via the lipase Cld1p. This is followed by the enzyme Taz1p transferring an acyl chain from a phospholipid (e.g. phosphatidylcholine) to reform cardiolipin.

Steps
1. Hydrogen Ion + Glycerone phosphate + NADPH => NADP + Glycerol 3-phosphate
2. (2E)-Hexadecenoyl-CoA + Glycerol 3-phosphate => Coenzyme A + 1-palmitoylglycerol 3-phosphate; catalyst: Glycerol-3-phosphate O-acyltransferase (GPT2, SCT1)
3. Palmityl-CoA + 1-palmitoylglycerol 3-phosphate => Coenzyme A + PA(14:0/18:1(9Z)); catalyst: oleoyl-CoA: lysophosphatidate acyltransferase (LOA1, ALE1, TGL4, SLC1, TGL5)
4. Transport: PA(14:0/18:1(9Z)) [Mitochondrial Outer Membrane] => PA(14:0/18:1(9Z)) [Inner Membrane]; transporter: Ups1/Mdm35p heterodimer (UPS1, MDM35)
5. Transport: PA(14:0/18:1(9Z)) [Endoplasmic Reticulum] => PA(14:0/18:1(9Z)) [Mitochondrial Outer Membrane]; transporter: ERMES COMPLEX (MMM1, MDM12, MDM10, MDM34)
6. Cytidine triphosphate + Hydrogen Ion + PA(14:0/18:1(9Z)) => CDP-DG(14:0/18:1(9Z)) + Pyrophosphate; catalyst: Phosphatidate cytidylyltransferase (CDS1, TAM41); EC 2.7.7.41
7. CDP-DG(14:0/18:1(9Z)) + Glycerol 3-phosphate => Cytidine monophosphate + Hydrogen Ion + PGP(14:0/18:1(9Z)); catalyst: CDP-diacylglycerol--glycerol-3-phosphate 3-phosphatidyltransferase (PGS1); EC 2.7.8.5
8. Water + PGP(14:0/18:1(9Z)) => PG(14:0/18:1(9Z)) + Phosphate; catalyst: Phosphatidylglycerophosphatase GEP4, mitochondrial (GEP4); EC 3.1.3.27
9. PG(14:0/18:1(9Z)) + CDP-DG(18:1(9Z)/20:0) => Cytidine monophosphate + Hydrogen Ion + CL(14:0/18:1(9Z)/18:1(9Z)/20:0); catalyst: Cardiolipin synthase (CMP-forming) (CRD1); EC 2.7.8.41
10. CL(14:0/18:1(9Z)/18:1(9Z)/20:0) => CL(14:0/18:1(9Z)/18:1(9Z)/20:0) (the change is not specified)
11. CL(14:0/18:1(9Z)/18:1(9Z)/20:0) => 1-MLCL(0:0/16:0/16:0/16:0); catalyst: lipase Cldp1 (CENPK1137D_3078)
12. 1-MLCL(0:0/16:0/16:0/16:0) => 2-MLCL(16:0/16:0/16:0/0:0)
13. 2-MLCL(16:0/16:0/16:0/0:0) => 2-MLCL(16:0/16:0/16:0/0:0) (the change is not specified)
14. 2-MLCL(16:0/16:0/16:0/0:0) => CL(14:0/18:1(9Z)/18:1(9Z)/20:0); catalyst: transacylase Taz1p (CENPK1137D_1833)

Proteins
Glycerol-3-phosphate O-acyltransferase 2 (GPT2, P36148); Glycerol-3-phosphate O-acyltransferase 1 (SCT1, P32784); acyl-CoA:lyso-phospholipid acyltransferase (ALE1, Q08548); Probable 1-acyl-sn-glycerol-3-phosphate acyltransferase (SLC1, P33333); Lipase 4 (TGL4, P36165); Lysophosphatidic acid:oleoyl-CoA acyltransferase 1 (LOA1, Q06508); Lipase 5 (TGL5, Q12043); CDP-diacylglycerol--glycerol-3-phosphate 3-phosphatidyltransferase (PGS1, P25578); Phosphatidate cytidylyltransferase, mitochondrial (TAM41, P53230); Phosphatidylglycerophosphatase GEP4, mitochondrial (GEP4, P38812); Protein UPS1, mitochondrial (UPS1, Q05776); Mitochondrial distribution and morphology protein 34 (MDM34, P53083); Phosphatidate cytidylyltransferase (CDS1, P38221); Mitochondrial distribution and morphology protein 35 (MDM35, O60200); Maintenance of mitochondrial morphology protein 1 (MMM1, P41800); Mitochondrial distribution and morphology protein 10 (MDM10, P18409); Mitochondrial distribution and morphology protein 12 (MDM12, Q92328); Cardiolipin synthase (CMP-forming) (CRD1, Q07560); lipase Cldp1 (CENPK1137D_3078, N1P9W4); transacylase Taz1p (CENPK1137D_1833, N1NWI7)

Metabolites
(2E)-Hexadecenoyl-CoA; 1-MLCL(0:0/16:0/16:0/16:0); 1-palmitoylglycerol 3-phosphate; 2-MLCL(16:0/16:0/16:0/0:0); CDP-DG(14:0/18:1(9Z)); CDP-DG(18:1(9Z)/20:0); CL(14:0/18:1(9Z)/18:1(9Z)/20:0); Coenzyme A; Cytidine monophosphate; Cytidine triphosphate; Glycerol 3-phosphate; Glycerone phosphate; Hydrogen Ion; NADP; NADPH; PA(14:0/18:1(9Z)); PG(14:0/18:1(9Z)); PGP(14:0/18:1(9Z)); Palmityl-CoA; Phosphate; Pyrophosphate; Water

References
PMID 8196651, PMID 7961476, PMID 15210723, PMID 7476212, PMID 8789261, PMID 9169874, PMID 11544256, PMID 8196765, PMID 24374639, PMID 7608137, PMID 1332308, PMID 8972579, PMID 8203164